AGORA2 Lactococcus lactis subsp cremoris MG1363: Valine, leucine, and isoleucine metabolism
Organism: Lactococcus lactis subsp cremoris MG1363
23 reactions and 16 genes.
Reactions are grouped by the subsystem they have in other AGORA2 strains.

reaction | equation | compartment | EC | gene rule | PMID
dihydroxy-acid dehydratase (2,3-dihydroxy-3-methylbutanoate) | (R)-2,3-Dihydroxy-3-methylbutanoate → 3-methyl-2-oxobutanoate + H2O | cytoplasm | 4.2.1.9 | 416870.9.1320.peg | -
3-methyl-2-oxobutanoate synthase | 3-Carboxy-3-hydroxy-4-methylpentanoate + CoA + H+ ⇌ 3-methyl-2-oxobutanoate + Acetyl-CoA + H2O | cytoplasm | 2.3.3.13, 4.1.3.12 | 416870.9.1327.peg or 416870.9.1328.peg | -
Valine Transaminase | 2-Oxoglutarate + L-valine ⇌ 3-methyl-2-oxobutanoate + L-glutamate | cytoplasm | 2.6.1.42, 2.6.1.6 | 416870.9.1212_18.peg | -
Isoleucine Transaminase | 2-Oxoglutarate + L-isoleucine ⇌ 3-methyl-2-oxopentanoate + L-glutamate | cytoplasm | 2.6.1.42 | 416870.9.1212_18.peg | -
2-oxoisovalerate dehydrogenase (acylating; 3-methyl-2-oxopentanoate) | 3-methyl-2-oxopentanoate + CoA + NAD+ → 2-methylbutanoyl-CoA(4-) + CO2 + NADH | cytoplasm | 1.2.1.25 | - | -
Leucine Transaminase | 2-Oxoglutarate + L-leucine ⇌ 4-methyl-2-oxopentanoate + L-glutamate | cytoplasm | 2.6.1.42, 2.6.1.6, 2.6.1.67 | 416870.9.1212_18.peg | -
2-oxoisovalerate dehydrogenase (acylating; 4-methyl-2-oxopentaoate) | 4-methyl-2-oxopentanoate + CoA + NAD+ ⇌ CO2 + Isovaleryl-CoA + NADH | cytoplasm | 1.2.1.25 | - | -
(2R,3S)-3-methylmalate:NAD+ oxidoreductase | D-erythro-3-Methylmalate + NAD+ → 2-Oxobutanoate + CO2 + NADH | cytoplasm | - | 416870.9.1325.peg or 416870.9.1326.peg | -
(S)-2-Aceto-2-hydroxybutanoate pyruvate-lyase (carboxylating) | 2-Oxobutanoate + Hydroxy ethyl Thiamin diphosphate ⇌ (S)-2-Aceto-2-hydroxybutanoate + Thiamine diphosphate | cytoplasm | 2.2.1.6 | 416870.9.1318_7.peg or 416870.9.1319_6.peg | -
(S)-2-Aceto-2-hydroxybutanoate isomerase | (S)-2-Aceto-2-hydroxybutanoate ⇌ (R)-3-Hydroxy-3-methyl-2-oxopentanoate | cytoplasm | 1.1.1.86, 5.4.99.3 | LLMG_RS06475 | -
(R)-2,3-Dihydroxy-3-methylpentanoate:NADP+ oxidoreductase | (R)-2,3-Dihydroxy-3-methylpentanoate + NADP+ ⇌ (R)-3-Hydroxy-3-methyl-2-oxopentanoate + H+ + NADPH | cytoplasm | 1.1.1.86 | LLMG_RS06475 | -
ketol-acid reductoisomerase (2-Acetolactate) | (S)-2-Aceto-2-hydroxybutanoate + H+ + NADPH ⇌ (R)-2,3-Dihydroxy-3-methylpentanoate + NADP+ | cytoplasm | 1.1.1.86 | 416870.9.1317.peg | -
Dihydroxy-acid dehydratase (2,3-dihydroxy-3-methylpentanoate) | (R)-2,3-Dihydroxy-3-methylpentanoate → 3-methyl-2-oxopentanoate + H2O | cytoplasm | 4.2.1.9 | 416870.9.1320.peg | -
pyruvatethiamin diphosphate acetaldehydetransferase | H+ + Pyruvate + Thiamine diphosphate → CO2 + Hydroxy ethyl Thiamin diphosphate | cytoplasm | 2.2.1.6 | (LLMG_RS06480 and LLMG_RS06485) or LLMG_RS06630 | -
2-Acetolactate pyruvate-lyase (carboxylating) | (S)-2-Acetolactate + Thiamine diphosphate ⇌ Hydroxy ethyl Thiamin diphosphate + Pyruvate | cytoplasm | 2.2.1.6 | 416870.9.1318_7.peg or 416870.9.1319_6.peg | -
3-isopropylmalate dehydrogenase (EC 1.1.1.85) | 3-Carboxy-2-hydroxy-4-methylpentanoate + NAD+ ⇌ 3-Carboxy-4-methyl-2-oxopentanoate + H+ + NADH | cytoplasm | 1.1.1.85 | 416870.9.1325.peg or 416870.9.1326.peg | -
2-Oxo-4-methyl-3-carboxypentanoate decarboxylation | 3-Carboxy-4-methyl-2-oxopentanoate + H+ → 4-methyl-2-oxopentanoate + CO2 | cytoplasm | 1.1.1.85 | - | -
3-isopropylmalate dehydratase | 3-Carboxy-2-hydroxy-4-methylpentanoate ⇌ 2-Isopropylmaleate + H2O | cytoplasm | 4.2.1.33 | 416870.9.1322_16.peg or 416870.9.1324_15.peg | -
2-isopropylmalate hydratase | 2-Isopropylmaleate + H2O ⇌ 3-Carboxy-3-hydroxy-4-methylpentanoate | cytoplasm | 4.2.1.33 | 416870.9.1322_16.peg or 416870.9.1324_15.peg | -
ketol-acid reductoisomerase (2,3-dihydroxy-3-methylbutanoate) | (R)-2,3-Dihydroxy-3-methylbutanoate + NADP+ ⇌ (S)-2-Acetolactate + H+ + NADPH | cytoplasm | 1.1.1.86 | 416870.9.1317.peg | -
(S)-2-Acetolactate isomerase | (S)-2-Acetolactate ⇌ 2-Oxo-3-hydroxyisovalerate | cytoplasm | 5.4.99.3, 1.1.1.86 | 416870.9.1317.peg | -
ketol-acid reductoisomerase (2,3-dihydroxy-3-methylbutanoate) | (R)-2,3-Dihydroxy-3-methylbutanoate + NADP+ ⇌ 2-Oxo-3-hydroxyisovalerate + H+ + NADPH | cytoplasm | 1.1.1.86 | 416870.9.1317.peg | -
2-Methylacetyl-CoA thiolase | 2-methylacetoacetyl-CoA(4-) + CoA → Acetyl-CoA + Propanoyl-CoA | cytoplasm | 2.3.1.16 | LLMG_RS04745 | -

Genes: LLMG_RS06475, 416870.9.1327.peg, 416870.9.1328.peg, 416870.9.1318_7.peg, 416870.9.1319_6.peg, LLMG_RS06480, LLMG_RS06485, LLMG_RS06630, 416870.9.1317.peg, 416870.9.1320.peg, 416870.9.1212_18.peg, 416870.9.1325.peg, 416870.9.1326.peg, 416870.9.1322_16.peg, 416870.9.1324_15.peg, LLMG_RS04745